Vitamin B2 metabolism in Enterococcus faecium VAN 219
Subsystem of AGORA2 Enterococcus faecium VAN 219, a genome-scale metabolic model of Enterococcus faecium VAN 219, version 2.01. It holds 4 reactions and 6 genes.

1. Ferroxidase (FERO), EC 1.16.3.1
   4 Fe2+ + 4 proton + O2 -> 4 Fe3+ + 2 Water  (cytosol)
   Genes: SKQ_RS04440 or SKQ_RS07340

2. GTP diphosphokinase (GTPDPK), EC 2.7.6.5
   ATP + GTP -> AMP + Guanosine 3-diphosphate 5-triphosphate + proton  (cytosol)
   Genes: (SKQ_RS05985 or SKQ_RS16200) or SKQ_RS06090

3. Riboflavin Kinase (RBFK), EC 2.7.1.26
   ATP + Riboflavin -> ADP + FMN + proton  (cytosol)
   Genes: 1157466.3.1524_17_19.peg

4. FMN Adenylyltransferase (FMNAT), EC 2.7.7.2
   ATP + FMN + proton -> Flavin adenine dinucleotide oxidized + Diphosphate  (cytosol)
   Genes: 1157466.3.1524_17_19.peg

Genes: SKQ_RS04440, SKQ_RS07340, 1157466.3.1524_17_19.peg, SKQ_RS05985, SKQ_RS16200, SKQ_RS06090